Fatty acid degradation - Enterobacter sp. R4-368
KEGG pathway enr00071
Organism: Enterobacter sp. R4-368 (Prokaryotes > Bacteria > Enterobacteria > Enterobacter)
Derived from the reference map by orthology, which does not show that the pathway is active here.
Class: Metabolism > Lipid metabolism

[beta-Oxidation (module M00087, complete in this genome)]
1. Palmitoyl-CoA => trans-Hexadec-2-enoyl-CoA. Palmitoyl-CoA + FAD <=> trans-Hexadec-2-enoyl-CoA + FADH2 (R01279, EC 1.3.99.-). Catalysed by acyl-CoA dehydrogenase: fadE (H650_20130).
2. trans-Hexadec-2-enoyl-CoA <=> (S)-3-Hydroxyhexadecanoyl-CoA. (S)-3-Hydroxyhexadecanoyl-CoA <=> trans-Hexadec-2-enoyl-CoA + H2O (R04738, EC 4.2.1.17). Catalysed by 3-hydroxyacyl-CoA dehydrogenase / enoyl-CoA hydratase / 3-hydroxybutyryl-CoA epimerase: fadJ (H650_07570); 3-hydroxyacyl-CoA dehydrogenase / enoyl-CoA hydratase / 3-hydroxybutyryl-CoA epimerase / enoyl-CoA isomerase: fadB (H650_16365).
3. (S)-3-Hydroxyhexadecanoyl-CoA <=> 3-Oxopalmitoyl-CoA. (S)-3-Hydroxyhexadecanoyl-CoA + NAD+ <=> 3-Oxopalmitoyl-CoA + NADH + H+ (R04737, EC 1.1.1.35). Catalysed by 3-hydroxyacyl-CoA dehydrogenase / enoyl-CoA hydratase / 3-hydroxybutyryl-CoA epimerase: fadJ; 3-hydroxyacyl-CoA dehydrogenase / enoyl-CoA hydratase / 3-hydroxybutyryl-CoA epimerase / enoyl-CoA isomerase: fadB.
4. 3-Oxopalmitoyl-CoA <=> Tetradecanoyl-CoA + Acetyl-CoA. Tetradecanoyl-CoA + Acetyl-CoA <=> CoA + 3-Oxopalmitoyl-CoA (R03991, EC 2.3.1.16). Catalysed by acetyl-CoA acyltransferase: fadI (H650_07575), fadA (H650_16360).
5. Tetradecanoyl-CoA => trans-Tetradec-2-enoyl-CoA. Tetradecanoyl-CoA + FAD <=> trans-Tetradec-2-enoyl-CoA + FADH2 (R03990, EC 1.3.99.-). Catalysed by acyl-CoA dehydrogenase: fadE.
6. trans-Tetradec-2-enoyl-CoA <=> (S)-3-Hydroxytetradecanoyl-CoA. (S)-3-Hydroxytetradecanoyl-CoA <=> trans-Tetradec-2-enoyl-CoA + H2O (R04740, EC 4.2.1.17). Catalysed by 3-hydroxyacyl-CoA dehydrogenase / enoyl-CoA hydratase / 3-hydroxybutyryl-CoA epimerase: fadJ; 3-hydroxyacyl-CoA dehydrogenase / enoyl-CoA hydratase / 3-hydroxybutyryl-CoA epimerase / enoyl-CoA isomerase: fadB.
7. (S)-3-Hydroxytetradecanoyl-CoA <=> 3-Oxotetradecanoyl-CoA. (S)-3-Hydroxytetradecanoyl-CoA + NAD+ <=> 3-Oxotetradecanoyl-CoA + NADH (R04739, EC 1.1.1.35). Catalysed by 3-hydroxyacyl-CoA dehydrogenase / enoyl-CoA hydratase / 3-hydroxybutyryl-CoA epimerase: fadJ; 3-hydroxyacyl-CoA dehydrogenase / enoyl-CoA hydratase / 3-hydroxybutyryl-CoA epimerase / enoyl-CoA isomerase: fadB.
8. 3-Oxotetradecanoyl-CoA <=> Lauroyl-CoA + Acetyl-CoA. Lauroyl-CoA + Acetyl-CoA <=> CoA + 3-Oxotetradecanoyl-CoA (R03858, EC 2.3.1.16). Catalysed by acetyl-CoA acyltransferase: fadI, fadA.
9. Lauroyl-CoA => 2-trans-Dodecenoyl-CoA. Lauroyl-CoA + FAD <=> 2-trans-Dodecenoyl-CoA + FADH2 (R03857, EC 1.3.99.-). Catalysed by acyl-CoA dehydrogenase: fadE.
10. 2-trans-Dodecenoyl-CoA <=> (S)-3-Hydroxydodecanoyl-CoA. (S)-3-Hydroxydodecanoyl-CoA <=> 2-trans-Dodecenoyl-CoA + H2O (R04170, EC 4.2.1.17). Catalysed by 3-hydroxyacyl-CoA dehydrogenase / enoyl-CoA hydratase / 3-hydroxybutyryl-CoA epimerase: fadJ; 3-hydroxyacyl-CoA dehydrogenase / enoyl-CoA hydratase / 3-hydroxybutyryl-CoA epimerase / enoyl-CoA isomerase: fadB.
11. (S)-3-Hydroxydodecanoyl-CoA <=> 3-Oxododecanoyl-CoA. (S)-3-Hydroxydodecanoyl-CoA + NAD+ <=> 3-Oxododecanoyl-CoA + NADH + H+ (R04741, EC 1.1.1.35). Catalysed by 3-hydroxyacyl-CoA dehydrogenase / enoyl-CoA hydratase / 3-hydroxybutyryl-CoA epimerase: fadJ; 3-hydroxyacyl-CoA dehydrogenase / enoyl-CoA hydratase / 3-hydroxybutyryl-CoA epimerase / enoyl-CoA isomerase: fadB.
12. 3-Oxododecanoyl-CoA <=> Decanoyl-CoA + Acetyl-CoA. Decanoyl-CoA + Acetyl-CoA <=> CoA + 3-Oxododecanoyl-CoA (R04742, EC 2.3.1.16). Catalysed by acetyl-CoA acyltransferase: fadI, fadA.
13. Decanoyl-CoA => trans-Dec-2-enoyl-CoA. Decanoyl-CoA + FAD <=> trans-Dec-2-enoyl-CoA + FADH2 (R04754, EC 1.3.99.-). Catalysed by acyl-CoA dehydrogenase: fadE.
14. trans-Dec-2-enoyl-CoA <=> (S)-Hydroxydecanoyl-CoA. (S)-Hydroxydecanoyl-CoA <=> trans-Dec-2-enoyl-CoA + H2O (R04744, EC 4.2.1.17). Catalysed by 3-hydroxyacyl-CoA dehydrogenase / enoyl-CoA hydratase / 3-hydroxybutyryl-CoA epimerase: fadJ; 3-hydroxyacyl-CoA dehydrogenase / enoyl-CoA hydratase / 3-hydroxybutyryl-CoA epimerase / enoyl-CoA isomerase: fadB.
15. (S)-Hydroxydecanoyl-CoA <=> 3-Oxodecanoyl-CoA. Reaction R04743. No gene is listed for this step.
16. 3-Oxodecanoyl-CoA <=> Octanoyl-CoA + Acetyl-CoA. Octanoyl-CoA + Acetyl-CoA <=> CoA + 3-Oxodecanoyl-CoA (R03778, EC 2.3.1.16). Catalysed by acetyl-CoA acyltransferase: fadI, fadA.
17. Octanoyl-CoA => trans-Oct-2-enoyl-CoA. Octanoyl-CoA + FAD <=> trans-Oct-2-enoyl-CoA + FADH2 (R03777, EC 1.3.99.-). Catalysed by acyl-CoA dehydrogenase: fadE.
18. trans-Oct-2-enoyl-CoA <=> (S)-3-Hydroxyoctanoyl-CoA. (S)-3-Hydroxyoctanoyl-CoA <=> trans-Oct-2-enoyl-CoA + H2O (R04746, EC 4.2.1.17). Catalysed by 3-hydroxyacyl-CoA dehydrogenase / enoyl-CoA hydratase / 3-hydroxybutyryl-CoA epimerase: fadJ; 3-hydroxyacyl-CoA dehydrogenase / enoyl-CoA hydratase / 3-hydroxybutyryl-CoA epimerase / enoyl-CoA isomerase: fadB.
19. (S)-3-Hydroxyoctanoyl-CoA <=> 3-Oxooctanoyl-CoA. (S)-3-Hydroxyoctanoyl-CoA + NAD+ <=> 3-Oxooctanoyl-CoA + NADH + H+ (R04745, EC 1.1.1.35). Catalysed by 3-hydroxyacyl-CoA dehydrogenase / enoyl-CoA hydratase / 3-hydroxybutyryl-CoA epimerase: fadJ; 3-hydroxyacyl-CoA dehydrogenase / enoyl-CoA hydratase / 3-hydroxybutyryl-CoA epimerase / enoyl-CoA isomerase: fadB.
20. 3-Oxooctanoyl-CoA <=> Hexanoyl-CoA + Acetyl-CoA. Hexanoyl-CoA + Acetyl-CoA <=> CoA + 3-Oxooctanoyl-CoA (R04747, EC 2.3.1.16). Catalysed by acetyl-CoA acyltransferase: fadI, fadA.
21. Hexanoyl-CoA => trans-Hex-2-enoyl-CoA. Hexanoyl-CoA + FAD <=> trans-Hex-2-enoyl-CoA + FADH2 (R04751, EC 1.3.99.-). Catalysed by acyl-CoA dehydrogenase: fadE.
22. trans-Hex-2-enoyl-CoA <=> (S)-Hydroxyhexanoyl-CoA. (S)-Hydroxyhexanoyl-CoA <=> trans-Hex-2-enoyl-CoA + H2O (R04749, EC 4.2.1.17). Catalysed by 3-hydroxyacyl-CoA dehydrogenase / enoyl-CoA hydratase / 3-hydroxybutyryl-CoA epimerase: fadJ; 3-hydroxyacyl-CoA dehydrogenase / enoyl-CoA hydratase / 3-hydroxybutyryl-CoA epimerase / enoyl-CoA isomerase: fadB.
23. (S)-Hydroxyhexanoyl-CoA <=> 3-Oxohexanoyl-CoA. (S)-Hydroxyhexanoyl-CoA + NAD+ <=> 3-Oxohexanoyl-CoA + NADH + H+ (R04748, EC 1.1.1.35). Catalysed by 3-hydroxyacyl-CoA dehydrogenase / enoyl-CoA hydratase / 3-hydroxybutyryl-CoA epimerase: fadJ; 3-hydroxyacyl-CoA dehydrogenase / enoyl-CoA hydratase / 3-hydroxybutyryl-CoA epimerase / enoyl-CoA isomerase: fadB.
24. 3-Oxohexanoyl-CoA <=> Butanoyl-CoA + Acetyl-CoA. Acetyl-CoA + Butanoyl-CoA <=> CoA + 3-Oxohexanoyl-CoA (R01177, EC 2.3.1.16, 2.3.1.9). Catalysed by acetyl-CoA C-acetyltransferase: H650_03760, H650_10500; acetyl-CoA acyltransferase: fadI, fadA.
25. Butanoyl-CoA => Crotonoyl-CoA. Butanoyl-CoA + FAD <=> FADH2 + Crotonoyl-CoA (R01175, EC 1.3.99.-). Catalysed by acyl-CoA dehydrogenase: fadE.
26. Crotonoyl-CoA <=> (S)-3-Hydroxybutanoyl-CoA. (S)-3-Hydroxybutanoyl-CoA <=> Crotonoyl-CoA + H2O (R03026, EC 4.2.1.17). Catalysed by 3-hydroxyacyl-CoA dehydrogenase / enoyl-CoA hydratase / 3-hydroxybutyryl-CoA epimerase: fadJ; 3-hydroxyacyl-CoA dehydrogenase / enoyl-CoA hydratase / 3-hydroxybutyryl-CoA epimerase / enoyl-CoA isomerase: fadB.
27. (S)-3-Hydroxybutanoyl-CoA <=> Acetoacetyl-CoA. (S)-3-Hydroxybutanoyl-CoA + NAD+ <=> Acetoacetyl-CoA + NADH + H+ (R01975, EC 1.1.1.35). Catalysed by 3-hydroxyacyl-CoA dehydrogenase / enoyl-CoA hydratase / 3-hydroxybutyryl-CoA epimerase: fadJ; 3-hydroxyacyl-CoA dehydrogenase / enoyl-CoA hydratase / 3-hydroxybutyryl-CoA epimerase / enoyl-CoA isomerase: fadB.
28. Acetoacetyl-CoA <=> Acetyl-CoA. 2 Acetyl-CoA <=> CoA + Acetoacetyl-CoA (R00238, EC 2.3.1.16, 2.3.1.9). Catalysed by acetyl-CoA C-acetyltransferase: H650_03760, H650_10500; acetyl-CoA acyltransferase: fadI, fadA.

[Further reactions]
  Hexadecanoic acid <=> Palmitoyl-CoA. ATP + Hexadecanoic acid + CoA <=> AMP + Palmitoyl-CoA + Diphosphate (R01280, EC 6.2.1.3). Catalysed by long-chain-fatty-acid---CoA ligase: H650_04750.
  (S)-3-Hydroxybutanoyl-CoA <=> (R)-3-Hydroxybutanoyl-CoA (R03276, EC 5.1.2.3). Catalysed by 3-hydroxyacyl-CoA dehydrogenase / enoyl-CoA hydratase / 3-hydroxybutyryl-CoA epimerase: fadJ; 3-hydroxyacyl-CoA dehydrogenase / enoyl-CoA hydratase / 3-hydroxybutyryl-CoA epimerase / enoyl-CoA isomerase: fadB.
  Acyl-carrier protein + Long-chain fatty acid <=> Long-chain acyl-[acyl-carrier protein]. ATP + Long-chain fatty acid + Acyl-carrier protein <=> AMP + Diphosphate + Long-chain acyl-[acyl-carrier protein] (R01406, EC 6.2.1.20). Catalysed by acyl-[acyl-carrier-protein]-phospholipid O-acyltransferase / long-chain-fatty-acid--[acyl-carrier-protein] ligase: H650_10390.
  cis,cis-3,6-Dodecadienoyl-CoA <=> trans,cis-Lauro-2,6-dienoyl-CoA (R04756, EC 5.3.3.8). Catalysed by 3-hydroxyacyl-CoA dehydrogenase / enoyl-CoA hydratase / 3-hydroxybutyryl-CoA epimerase / enoyl-CoA isomerase: fadB.
  Primary alcohol <=> Aldehyde. Primary alcohol + NAD+ <=> Aldehyde + NADH + H+ (R00623, EC 1.1.1.1). Catalysed by alcohol dehydrogenase: H650_15510; S-(hydroxymethyl)glutathione dehydrogenase / alcohol dehydrogenase: H650_02290; acetaldehyde dehydrogenase / alcohol dehydrogenase: H650_01735; alcohol dehydrogenase, propanol-preferring: H650_01045, adhP (H650_02830).
  Aldehyde <=> Fatty acid. Aldehyde + NAD+ + H2O <=> Fatty acid + NADH + H+ (R00631, EC 1.2.1.3). Catalysed by aldehyde dehydrogenase (NAD+): H650_03315.

[Modules complete in this genome]
  beta-Oxidation, acyl-CoA synthesis (M00086)
  beta-Oxidation (M00087)
